Pathway: Protein export - Streptococcus pyogenes STAB901 (serotype M44)
KEGG pathway spyo03060
Organism: Streptococcus pyogenes STAB901 (serotype M44) (Prokaryotes > Bacteria > Bacilli > Streptococcus)
Genes are placed on KEGG's reference pathway by orthology. The organism may not use every step.
Class: Genetic Information Processing > Folding, sorting and degradation

[Genes]
secE (STAB901_08530): preprotein translocase subunit SecE [K03073]
STAB901_02330: preprotein translocase subunit SecG [K03075]
STAB901_07445: preprotein translocase subunit SecA [K03070; EC 7.4.2.8]
STAB901_05165: signal recognition particle protein Srp54 [K03106; EC 3.6.5.4]
STAB901_07580: signal peptidase [K03100; EC 3.4.21.89]
STAB901_00810: signal peptidase I [K03100; EC 3.4.21.89]
STAB901_03455: signal peptidase II [K03101; EC 3.4.23.36]
